Nucleotides and nucleic acids in Lactobacillus gasseri ATCC 33323 JCM 1131
Subsystem of EMBL GEMs Lactobacillus gasseri ATCC 33323 JCM 1131, a genome-scale metabolic model of Lactobacillus gasseri ATCC 33323 JCM 1131. It holds 6 reactions and 2 genes.
The model file names no subsystems; reactions are grouped by the subsystem or pathway that their identifiers have in BiGG, VMH, KEGG or MetaCyc, so a group may be only a fragment of its pathway.

reaction | equation | compartment | EC | gene rule | PMID
ADADir: Deoxycytidine kinase | ATP + Deoxycytidine => ADP + DCMP + H+ | cytosol | 2.7.1.145, 2.7.1.213, 2.7.1.74 | LGAS_RS09160 | -
NADK1: NAD kinase  GTP | GTP + Nicotinamide adenine dinucleotide => GDP + H+ + Nicotinamide adenine dinucleotide phosphate | cytosol | 2.7.1.23 | LGAS_RS06645 | -
NADK2: NAD kinase  dATP | DATP + Nicotinamide adenine dinucleotide => DADP + H+ + Nicotinamide adenine dinucleotide phosphate | cytosol | 2.7.1.23 | LGAS_RS06645 | -
NADK3: NAD kinase  dGTP | DGTP + Nicotinamide adenine dinucleotide => DGDP + H+ + Nicotinamide adenine dinucleotide phosphate | cytosol | 2.7.1.23 | LGAS_RS06645 | -
NADK4: NAD kinase  dCTP | DCTP + Nicotinamide adenine dinucleotide => DCDP + H+ + Nicotinamide adenine dinucleotide phosphate | cytosol | 2.7.1.23 | LGAS_RS06645 | -
NADK5: NAD kinase  dTTP | DTTP + Nicotinamide adenine dinucleotide => DTDP + H+ + Nicotinamide adenine dinucleotide phosphate | cytosol | 2.7.1.23 | LGAS_RS06645 | -